AGORA 1.03 Listeria monocytogenes SLCC 2540: Glutathione metabolism
Organism: Listeria monocytogenes SLCC 2540
4 reactions and 5 genes.

- L-cysteinylglycine + H2O => L-cysteine + Glycine in the cytosol. Alanyl Aminopeptidase (Cys-Gly) (EC 3.4.11.1, 3.4.11.2, 3.4.11.23), encoded by 879089.6.peg.1405 or 879089.6.peg.1792.
- ATP + L-cysteine + L-glutamate(1-) => ADP + gamma-L-Glutamyl-L-cysteine + H+ + phosphate in the cytosol. Gamma-Glutamylcysteine Synthetase (EC 6.3.2.2), encoded by 879089.6.peg.2825.
- ATP + gamma-L-Glutamyl-L-cysteine + Glycine => ADP + Reduced glutathione + H+ + phosphate in the cytosol. Glutathione Synthetase (EC 6.3.2.3), encoded by 879089.6.peg.2825.
- 2 Reduced glutathione + NADP+ <=> Oxidized glutathione + H+ + NADPH in the cytosol. glutathione disulfide reductase, encoded by 879089.6.peg.907 or 879089.6.peg.1513.

Genes: 879089.6.peg.1405, 879089.6.peg.1792, 879089.6.peg.2825, 879089.6.peg.907, 879089.6.peg.1513